# Oxidative Phosphorylation (SMP0421378)

Organism: Megasphaera elsdenii DSM 20460
Category: Metabolite Pathway / Metabolic
Propagated by homology from SMP0000936

## Description
The process of oxidative phosphorylation involves multiple interactions of ubiquinone with succinic acid, resulting in a fumaric acid and ubiquinol. Ubiquinone interacts with succinic acid through a succinate:quinone oxidoreductase resulting in a fumaric acid an ubiquinol. This enzyme has various cofactors, ferroheme b, 2FE-2S, FAD, and 3Fe-4S iron-sulfur cluster. Then 2 ubiquinol interact with oxygen and 4 hydrogen ion through a cytochrome bd-I terminal oxidase resulting in a 4 hydrogen ion transferred into the periplasmic space, 2 water returned into the cytoplasm and 2 ubiquinone, which stay in the inner membrane. The ubiquinone interacts with succinic acid through a succinate:quinone oxidoreductase resulting in a fumaric acid an ubiquinol. Then 2 ubiquinol interacts with oxygen and 4 hydrogen ion through a cytochrome bd-II terminal oxidase resulting in a 4 hydrogen ion transferred into the periplasmic space, 2 water returned into the cytoplasm and 2 ubiquinone, which stay in the inner membrane. The ubiquinone interacts with succinic acid through a succinate:quinone oxidoreductase resulting in a fumaric acid an ubiquinol. The 2 ubiquinol interact with oxygen and 8 hydrogen ion through a cytochrome bo terminal oxidase resulting in a 8 hydrogen ion transferred into the periplasmic space, 2 water returned into the cytoplasm and 2 ubiquinone, which stays in the inner membrane. The ubiquinone then interacts with 5 hydrogen ion through a NADH dependent ubiquinone oxidoreductase I resulting in NAD, hydrogen ion released into the periplasmic space and an ubiquinol. The ubiquinol is then processed reacting with oxygen, and 4 hydrogen through a ion cytochrome bd-I terminal oxidase resulting in 4 hydrogen ions released into the periplasmic space, 2 water molecules into the cytoplasm and 2 ubiquinones. The ubiquinone then interacts with 5 hydrogen ion through a NADH dependent ubiquinone oxidoreductase I resulting in NAD, hydrogen ion released into the periplasmic space and an ubiquinol. The 2 ubiquinol interact with oxygen and 8 hydrogen ion through a cytochrome bo terminal oxidase resulting in a 8 hydrogen ion transferred into the periplasmic space, 2 water returned into the cytoplasm and 2 ubiquinone, which stays in the inner membrane.